Metabolic pathways - Listeria monocytogenes L312 (serotype 4b) (part 2 of 6)
KEGG pathway lmol01100
Organism: Listeria monocytogenes L312 (serotype 4b) (Prokaryotes > Bacteria > Bacilli > Listeria)
The steps and any description are KEGG's general ones. This genome's genes are matched to them by orthology.

## Methionine biosynthesis, aspartate => homoserine => methionine (module M00017, complete in this genome)
Step 6: From the product of step 3: L-Homoserine <=> O-Phospho-L-homoserine. ATP + L-Homoserine <=> ADP + O-Phospho-L-homoserine (R01771, EC 2.7.1.39). Catalysed by homoserine kinase: thrB (LMOL312_2505).
Step 7: O-Phospho-L-homoserine <=> L-Cystathionine. Reaction R13363. No gene is listed for this step.
Step 8: L-Cystathionine <=> L-Homocysteine. L-Cystathionine + H2O <=> L-Homocysteine + Ammonia + Pyruvate (R01286, EC 4.4.1.13). Catalysed by cysteine-S-conjugate beta-lyase: metC-1 (LMOL312_1686); cysteine-S-conjugate beta-lyase: LMOL312_2331.
Step 9: L-Homocysteine <=> L-Methionine. 5-Methyltetrahydrofolate + L-Homocysteine <=> Tetrahydrofolate + L-Methionine (R00946, EC 2.1.1.13). Catalysed by methionine synthase / methylenetetrahydrofolate reductase (NADH): LMOL312_1685. Alternatively: 5-Methyltetrahydropteroyltri-L-glutamate + L-Homocysteine <=> Tetrahydropteroyltri-L-glutamate + L-Methionine (R04405, EC 2.1.1.14). Catalysed by 5-methyltetrahydropteroyltriglutamate--homocysteine methyltransferase: metE (LMOL312_1688).

## Menaquinone biosynthesis, chorismate (+ polyprenyl-PP) => menaquinol (module M00116, complete in this genome)
Step 1: Chorismate <=> Isochorismate (R01717, EC 5.4.4.2). Catalysed by menaquinone-specific isochorismate synthase: menF (LMOL312_1683).
Step 2: Isochorismate <=> 2-Succinyl-5-enolpyruvyl-6-hydroxy-3-cyclohexene-1-carboxylate. Isochorismate + 2-Oxoglutarate <=> 2-Succinyl-5-enolpyruvyl-6-hydroxy-3-cyclohexene-1-carboxylate + CO2 (R08165, EC 2.2.1.9). Catalysed by 2-succinyl-5-enolpyruvyl-6-hydroxy-3-cyclohexene-1-carboxylate synthase: menD (LMOL312_1682).
Step 3: 2-Succinyl-5-enolpyruvyl-6-hydroxy-3-cyclohexene-1-carboxylate <=> (1R,6R)-6-Hydroxy-2-succinylcyclohexa-2,4-diene-1-carboxylate. 2-Succinyl-5-enolpyruvyl-6-hydroxy-3-cyclohexene-1-carboxylate <=> (1R,6R)-6-Hydroxy-2-succinylcyclohexa-2,4-diene-1-carboxylate + Pyruvate (R08166, EC 4.2.99.20). Catalysed by 2-succinyl-6-hydroxy-2,4-cyclohexadiene-1-carboxylate synthase: LMOL312_1681.
Step 4: (1R,6R)-6-Hydroxy-2-succinylcyclohexa-2,4-diene-1-carboxylate <=> 2-Succinylbenzoate. 2-Succinylbenzoate + H2O <=> (1R,6R)-6-Hydroxy-2-succinylcyclohexa-2,4-diene-1-carboxylate (R04031, EC 4.2.1.113). Catalysed by o-succinylbenzoate synthase: menC (LMOL312_2480).
Step 5: 2-Succinylbenzoate <=> 2-Succinylbenzoyl-CoA. ATP + 2-Succinylbenzoate + CoA <=> AMP + Diphosphate + 2-Succinylbenzoyl-CoA (R04030, EC 6.2.1.26). Catalysed by o-succinylbenzoate---CoA ligase: menE (LMOL312_1679).
Step 6: 2-Succinylbenzoyl-CoA <=> 1,4-Dihydroxy-2-naphthoyl-CoA. 2-Succinylbenzoyl-CoA <=> 1,4-Dihydroxy-2-naphthoyl-CoA + H2O (R07263, EC 4.1.3.36). Catalysed by naphthoate synthase: menB (LMOL312_1680).
Step 7: 1,4-Dihydroxy-2-naphthoyl-CoA <=> 1,4-Dihydroxy-2-naphthoate. 1,4-Dihydroxy-2-naphthoyl-CoA + H2O <=> 1,4-Dihydroxy-2-naphthoate + CoA (R07262, EC 3.1.2.28). Catalysed by 1,4-dihydroxy-2-naphthoyl-CoA hydrolase: LMOL312_2347.
Step 8: 1,4-Dihydroxy-2-naphthoate + all-trans-Polyprenyl diphosphate <=> Demethylmenaquinol. all-trans-Polyprenyl diphosphate + 1,4-Dihydroxy-2-naphthoate <=> Demethylmenaquinol + Diphosphate + CO2 (R10757, EC 2.5.1.74). Catalysed by 1,4-dihydroxy-2-naphthoate polyprenyltransferase: menA (LMOL312_1684).
Step 9: Demethylmenaquinol <=> Menaquinol. Demethylmenaquinol + S-Adenosyl-L-methionine <=> Menaquinol + S-Adenosyl-L-homocysteine (R09736, EC 2.1.1.163). Catalysed by demethylmenaquinone methyltransferase / 2-methoxy-6-polyprenyl-1,4-benzoquinol methylase: menH (LMOL312_1941).

## C5 isoprenoid biosynthesis, non-mevalonate pathway (module M00096, complete in this genome)
Step 1: D-Glyceraldehyde 3-phosphate + Pyruvate <=> 1-Deoxy-D-xylulose 5-phosphate. Pyruvate + D-Glyceraldehyde 3-phosphate <=> 1-Deoxy-D-xylulose 5-phosphate + CO2 (R05636, EC 2.2.1.7). Catalysed by 1-deoxy-D-xylulose-5-phosphate synthase: dxs (LMOL312_1361).
Step 2: 1-Deoxy-D-xylulose 5-phosphate <=> 2-C-Methyl-D-erythritol 4-phosphate. 2-C-Methyl-D-erythritol 4-phosphate + NADP+ <=> 1-Deoxy-D-xylulose 5-phosphate + NADPH + H+ (R05688, EC 1.1.1.267). Catalysed by 1-deoxy-D-xylulose-5-phosphate reductoisomerase: dxr (LMOL312_1313).
Step 3: 2-C-Methyl-D-erythritol 4-phosphate <=> 4-(Cytidine 5'-diphospho)-2-C-methyl-D-erythritol. 2-C-Methyl-D-erythritol 4-phosphate + CTP <=> 4-(Cytidine 5'-diphospho)-2-C-methyl-D-erythritol + Diphosphate (R05633, EC 2.7.7.60). Catalysed by 2-C-methyl-D-erythritol 4-phosphate cytidylyltransferase: ispD (LMOL312_0233).
Step 4: 4-(Cytidine 5'-diphospho)-2-C-methyl-D-erythritol <=> 2-Phospho-4-(cytidine 5'-diphospho)-2-C-methyl-D-erythritol. 4-(Cytidine 5'-diphospho)-2-C-methyl-D-erythritol + ATP <=> 2-Phospho-4-(cytidine 5'-diphospho)-2-C-methyl-D-erythritol + ADP (R05634, EC 2.7.1.148). Catalysed by 4-diphosphocytidyl-2-C-methyl-D-erythritol kinase: ispE (LMOL312_0188).
Step 5: 2-Phospho-4-(cytidine 5'-diphospho)-2-C-methyl-D-erythritol <=> 2-C-Methyl-D-erythritol 2,4-cyclodiphosphate. 2-Phospho-4-(cytidine 5'-diphospho)-2-C-methyl-D-erythritol <=> 2-C-Methyl-D-erythritol 2,4-cyclodiphosphate + CMP (R05637, EC 4.6.1.12). Catalysed by 2-C-methyl-D-erythritol 2,4-cyclodiphosphate synthase: ispF (LMOL312_0234).
Step 6: 2-C-Methyl-D-erythritol 2,4-cyclodiphosphate <=> 1-Hydroxy-2-methyl-2-butenyl 4-diphosphate. 2-C-Methyl-D-erythritol 2,4-cyclodiphosphate + 2 Reduced ferredoxin <=> 1-Hydroxy-2-methyl-2-butenyl 4-diphosphate + H2O + 2 Oxidized ferredoxin (R08689, EC 1.17.7.1). Catalysed by (E)-4-hydroxy-3-methylbut-2-enyl-diphosphate synthase: ispG (LMOL312_1439). Alternatively: 1-Hydroxy-2-methyl-2-butenyl 4-diphosphate + H2O + Oxidized flavodoxin <=> 2-C-Methyl-D-erythritol 2,4-cyclodiphosphate + Reduced flavodoxin (R10859, EC 1.17.7.3). Catalysed by (E)-4-hydroxy-3-methylbut-2-enyl-diphosphate synthase: ispG.
Step 7: 1-Hydroxy-2-methyl-2-butenyl 4-diphosphate <=> Isopentenyl diphosphate. 1-Hydroxy-2-methyl-2-butenyl 4-diphosphate + 2 Reduced ferredoxin + 2 H+ <=> Isopentenyl diphosphate + 2 Oxidized ferredoxin + H2O (R05884, EC 1.17.7.4). Catalysed by 4-hydroxy-3-methylbut-2-en-1-yl diphosphate reductase: ispH (LMOL312_1449).
Step 8: Isopentenyl diphosphate <=> Dimethylallyl diphosphate (R01123, EC 5.3.3.2). Catalysed by isopentenyl-diphosphate Delta-isomerase: fni (LMOL312_1380).

## Heme biosynthesis, bacteria, glutamyl-tRNA => coproporphyrin III => heme (module M00926, complete in this genome)
Step 1: L-Glutamyl-tRNA(Glu) <=> (S)-4-Amino-5-oxopentanoate. L-Glutamyl-tRNA(Glu) + NADPH + H+ <=> (S)-4-Amino-5-oxopentanoate + tRNA(Glu) + NADP+ (R04109, EC 1.2.1.70). Catalysed by glutamyl-tRNA reductase: hemA (LMOL312_1557).
Step 2: (S)-4-Amino-5-oxopentanoate <=> 5-Aminolevulinate. 5-Aminolevulinate <=> (S)-4-Amino-5-oxopentanoate (R02272, EC 5.4.3.8). Catalysed by glutamate-1-semialdehyde 2,1-aminomutase: hemL (LMOL312_1553), gsaB (LMOL312_1692).
Step 3: 5-Aminolevulinate <=> Porphobilinogen. 2 5-Aminolevulinate <=> Porphobilinogen + 2 H2O (R00036, EC 4.2.1.24). Catalysed by porphobilinogen synthase: hemB (LMOL312_1554).
Step 4: Porphobilinogen <=> Hydroxymethylbilane. 4 Porphobilinogen + H2O <=> Hydroxymethylbilane + 4 Ammonia (R00084, EC 2.5.1.61). Catalysed by hydroxymethylbilane synthase: hemC (LMOL312_1556).
Step 5: Hydroxymethylbilane <=> Uroporphyrinogen III. Hydroxymethylbilane <=> Uroporphyrinogen III + H2O (R03165, EC 4.2.1.75). Catalysed by uroporphyrinogen-III synthase: hemD (LMOL312_1555); uroporphyrinogen III methyltransferase / synthase: cobA (LMOL312_1188).
Step 6: Uroporphyrinogen III <=> Coproporphyrinogen III. Uroporphyrinogen III <=> Coproporphyrinogen III + 4 CO2 (R03197, EC 4.1.1.37). Catalysed by uroporphyrinogen decarboxylase: hemE (LMOL312_2231).
Step 7: Coproporphyrinogen III <=> Coproporphyrin III. Coproporphyrinogen III + 3 Oxygen <=> Coproporphyrin III + 3 Hydrogen peroxide (R04178, EC 1.3.3.15). Catalysed by protoporphyrinogen/coproporphyrinogen III oxidase: hemG (LMOL312_0884).
Step 8: Coproporphyrin III <=> Fe-coproporphyrin III. Fe-coproporphyrin III + 2 H+ <=> Coproporphyrin III + Fe2+ (R11329, EC 4.99.1.9). Catalysed by protoporphyrin/coproporphyrin ferrochelatase: hemH (LMOL312_2230).
Step 9: Fe-coproporphyrin III <=> Heme. Fe-coproporphyrin III + 2 Hydrogen peroxide <=> Heme + 2 CO2 + 4 H2O (R11522, EC 1.3.98.5). Catalysed by hydrogen peroxide-dependent heme synthase: LMOL312_2129.

## Deoxyribonucleotide biosynthesis, ADP/GDP/CDP/UDP => dATP/dGTP/dCTP/dUTP (module M00053, complete in this genome)
Step 1: ADP <=> dADP. dADP + Thioredoxin disulfide + H2O <=> Thioredoxin + ADP (R02017, EC 1.17.4.1). Catalysed by ribonucleoside-diphosphate reductase alpha chain: nrdA (LMOL312_2173); ribonucleoside-diphosphate reductase beta chain: nrdB (LMOL312_2172).
Step 2: dADP <=> dATP. ATP + dADP <=> ADP + dATP (R01137, EC 2.7.4.6). Catalysed by nucleoside-diphosphate kinase: ndk (LMOL312_1939).
Step 3: New starting compound: GDP <=> dGDP. dGDP + Thioredoxin disulfide + H2O <=> GDP + Thioredoxin (R02019, EC 1.17.4.1). Catalysed by ribonucleoside-diphosphate reductase alpha chain: nrdA; ribonucleoside-diphosphate reductase beta chain: nrdB.
Step 4: dGDP <=> dGTP. ATP + dGDP <=> ADP + dGTP (R01857, EC 2.7.4.6). Catalysed by nucleoside-diphosphate kinase: ndk.
Step 5: New starting compound: CDP <=> dCDP. dCDP + Thioredoxin disulfide + H2O <=> Thioredoxin + CDP (R02024, EC 1.17.4.1). Catalysed by ribonucleoside-diphosphate reductase alpha chain: nrdA; ribonucleoside-diphosphate reductase beta chain: nrdB.
Step 6: dCDP <=> dCTP. ATP + dCDP <=> ADP + dCTP (R02326, EC 2.7.4.6). Catalysed by nucleoside-diphosphate kinase: ndk.
Step 7: New starting compound: UDP <=> dUDP. dUDP + Thioredoxin disulfide + H2O <=> Thioredoxin + UDP (R02018, EC 1.17.4.1). Catalysed by ribonucleoside-diphosphate reductase alpha chain: nrdA; ribonucleoside-diphosphate reductase beta chain: nrdB.
Step 8: dUDP <=> dUTP. ATP + dUDP <=> ADP + dUTP (R02331, EC 2.7.4.6). Catalysed by nucleoside-diphosphate kinase: ndk.

## Shikimate pathway, phosphoenolpyruvate + erythrose-4P => chorismate (module M00022, complete in this genome)
Step 1: Phosphoenolpyruvate + D-Erythrose 4-phosphate <=> 2-Dehydro-3-deoxy-D-arabino-heptonate 7-phosphate. Phosphoenolpyruvate + D-Erythrose 4-phosphate + H2O <=> 2-Dehydro-3-deoxy-D-arabino-heptonate 7-phosphate + Orthophosphate (R01826, EC 2.5.1.54). Catalysed by 3-deoxy-7-phosphoheptulonate synthase / chorismate mutase: LMOL312_1601.
Step 2: 2-Dehydro-3-deoxy-D-arabino-heptonate 7-phosphate <=> 3-Dehydroquinate. 2-Dehydro-3-deoxy-D-arabino-heptonate 7-phosphate <=> 3-Dehydroquinate + Orthophosphate (R03083, EC 4.2.3.4). Catalysed by 3-dehydroquinate synthase: aroB (LMOL312_1937).
Step 3: 3-Dehydroquinate <=> 3-Dehydroshikimate. 3-Dehydroquinate <=> 3-Dehydroshikimate + H2O (R03084, EC 4.2.1.10). Catalysed by 3-dehydroquinate dehydratase I: aroD (LMOL312_0496).
Step 4: 3-Dehydroshikimate <=> Shikimate. Shikimate + NADP+ <=> 3-Dehydroshikimate + NADPH + H+ (R02413, EC 1.1.1.25). Catalysed by shikimate dehydrogenase: aroE-2 (LMOL312_1488).
Step 5: Shikimate <=> Shikimate 3-phosphate. ATP + Shikimate <=> ADP + Shikimate 3-phosphate (R02412, EC 2.7.1.71). Catalysed by shikimate kinase: aroK (LMOL312_1756).
Step 6: Shikimate 3-phosphate <=> 5-O-(1-Carboxyvinyl)-3-phosphoshikimate. Phosphoenolpyruvate + Shikimate 3-phosphate <=> Orthophosphate + 5-O-(1-Carboxyvinyl)-3-phosphoshikimate (R03460, EC 2.5.1.19). Catalysed by 3-phosphoshikimate 1-carboxyvinyltransferase: aroA (LMOL312_1933).
Step 7: 5-O-(1-Carboxyvinyl)-3-phosphoshikimate <=> Chorismate. 5-O-(1-Carboxyvinyl)-3-phosphoshikimate <=> Chorismate + Orthophosphate (R01714, EC 4.2.3.5). Catalysed by chorismate synthase: aroC (LMOL312_1938).

## Citrate cycle, first carbon oxidation, oxaloacetate => 2-oxoglutarate (module M00010, complete in this genome)
Step 1: Oxaloacetate + Acetyl-CoA <=> Citrate. Citrate + CoA <=> Acetyl-CoA + H2O + Oxaloacetate (R00351, EC 2.3.3.1, 2.3.3.5). Catalysed by citrate synthase: citZ (LMOL312_1567).
Step 2: Citrate <=> Isocitrate. Citrate <=> cis-Aconitate + H2O (R01325, EC 4.2.1.3). Catalysed by aconitate hydratase: acnA (LMOL312_1643). Then: Isocitrate <=> cis-Aconitate + H2O (R01900, EC 4.2.1.3). Catalysed by aconitate hydratase: acnA. Alternatively: Citrate <=> Isocitrate (R01324, EC 4.2.1.3). Catalysed by aconitate hydratase: acnA.
Step 3: Isocitrate <=> 2-Oxoglutarate. Isocitrate + NADP+ <=> Oxalosuccinate + NADPH + H+ (R01899, EC 1.1.1.42). Catalysed by isocitrate dehydrogenase: citC (LMOL312_1566). Then: Oxalosuccinate <=> 2-Oxoglutarate + CO2 (R00268, EC 1.1.1.42). Catalysed by isocitrate dehydrogenase: citC. Alternatively: Isocitrate + NADP+ <=> 2-Oxoglutarate + CO2 + NADPH + H+ (R00267, EC 1.1.1.42). Catalysed by isocitrate dehydrogenase: citC.

## UDP-MurNAc biosynthesis, Fru-6P => UDP-MurNAc (module M00995, complete in this genome)
Step 1: D-Fructose 6-phosphate <=> D-Glucosamine 6-phosphate. L-Glutamine + D-Fructose 6-phosphate <=> L-Glutamate + D-Glucosamine 6-phosphate (R00768, EC 2.6.1.16). Catalysed by glutamine---fructose-6-phosphate transaminase (isomerizing): glmS (LMOL312_0738).
Step 2: D-Glucosamine 6-phosphate <=> alpha-D-Glucosamine 1-phosphate. alpha-D-Glucosamine 1-phosphate <=> D-Glucosamine 6-phosphate (R02060, EC 5.4.2.10). Catalysed by phosphoglucosamine mutase: glmM (LMOL312_2134).
Step 3: alpha-D-Glucosamine 1-phosphate <=> N-Acetyl-alpha-D-glucosamine 1-phosphate. Acetyl-CoA + alpha-D-Glucosamine 1-phosphate <=> CoA + N-Acetyl-alpha-D-glucosamine 1-phosphate (R05332, EC 2.3.1.157). Catalysed by bifunctional UDP-N-acetylglucosamine pyrophosphorylase / glucosamine-1-phosphate N-acetyltransferase: gcaD (LMOL312_0196).
Step 4: N-Acetyl-alpha-D-glucosamine 1-phosphate <=> UDP-N-acetyl-alpha-D-glucosamine. UTP + N-Acetyl-alpha-D-glucosamine 1-phosphate <=> Diphosphate + UDP-N-acetyl-alpha-D-glucosamine (R00416, EC 2.7.7.23). Catalysed by bifunctional UDP-N-acetylglucosamine pyrophosphorylase / glucosamine-1-phosphate N-acetyltransferase: gcaD.
Step 5: UDP-N-acetyl-alpha-D-glucosamine <=> UDP-N-acetyl-3-(1-carboxyvinyl)-D-glucosamine. Phosphoenolpyruvate + UDP-N-acetyl-alpha-D-glucosamine <=> UDP-N-acetyl-3-(1-carboxyvinyl)-D-glucosamine + Orthophosphate (R00660, EC 2.5.1.7). Catalysed by UDP-N-acetylglucosamine 1-carboxyvinyltransferase: murA-1 (LMOL312_2486), murA-2 (LMOL312_2511).
Step 6: UDP-N-acetyl-3-(1-carboxyvinyl)-D-glucosamine <=> UDP-N-acetylmuramate. UDP-N-acetylmuramate + NAD+ <=> UDP-N-acetyl-3-(1-carboxyvinyl)-D-glucosamine + NADH + H+ (R03191, EC 1.3.1.98). Catalysed by UDP-N-acetylmuramate dehydrogenase: murB (LMOL312_1418). Alternatively: UDP-N-acetylmuramate + NADP+ <=> UDP-N-acetyl-3-(1-carboxyvinyl)-D-glucosamine + NADPH + H+ (R03192, EC 1.3.1.98). Catalysed by UDP-N-acetylmuramate dehydrogenase: murB.

## Tryptophan biosynthesis, chorismate => tryptophan (module M00023, complete in this genome)
Step 1: Chorismate <=> Anthranilate. Chorismate + Ammonia <=> Anthranilate + Pyruvate + H2O (R00985, EC 4.1.3.27). Catalysed by anthranilate synthase component I: trpE (LMOL312_1635); anthranilate synthase component II: trpG (LMOL312_1634). Alternatively: Chorismate + L-Glutamine <=> Anthranilate + Pyruvate + L-Glutamate (R00986, EC 4.1.3.27). Catalysed by anthranilate synthase component I: trpE; anthranilate synthase component II: trpG.
Step 2: Anthranilate <=> N-(5-Phospho-D-ribosyl)anthranilate. N-(5-Phospho-D-ribosyl)anthranilate + Diphosphate <=> Anthranilate + 5-Phospho-alpha-D-ribose 1-diphosphate (R01073, EC 2.4.2.18). Catalysed by anthranilate phosphoribosyltransferase: trpD (LMOL312_1633).
Step 3: N-(5-Phospho-D-ribosyl)anthranilate <=> 1-(2-Carboxyphenylamino)-1-deoxy-D-ribulose 5-phosphate (R03509, EC 5.3.1.24). Catalysed by phosphoribosylanthranilate isomerase: trpF (LMOL312_1631).
Step 4: 1-(2-Carboxyphenylamino)-1-deoxy-D-ribulose 5-phosphate <=> Indoleglycerol phosphate. 1-(2-Carboxyphenylamino)-1-deoxy-D-ribulose 5-phosphate <=> Indoleglycerol phosphate + CO2 + H2O (R03508, EC 4.1.1.48). Catalysed by indole-3-glycerol phosphate synthase: trpC (LMOL312_1632).
Step 5: Indoleglycerol phosphate <=> L-Tryptophan. L-Serine + Indoleglycerol phosphate <=> L-Tryptophan + D-Glyceraldehyde 3-phosphate + H2O (R02722, EC 4.2.1.20). Catalysed by tryptophan synthase alpha chain: trpA (LMOL312_1629); tryptophan synthase beta chain: trpB (LMOL312_1630).

## Pyrimidine deoxyribonucleotide biosynthesis, UDP => dTTP (module M00938, complete in this genome)
Step 1: UDP <=> dUDP. Reaction R02018 (nrdA, nrdB), as in step 7 of module M00053.
Step 2: dUDP <=> dUTP. Reaction R02331 (ndk), as in step 8 of module M00053.
Step 3: dUTP <=> dUMP. dUTP + H2O <=> dUMP + Diphosphate (R02100, EC 3.6.1.23). Catalysed by dUTP diphosphatase: LMOL312_1698.
Step 4: dUMP <=> dTMP. dUMP + 5,10-Methylenetetrahydrofolate <=> Dihydrofolate + dTMP (R02101, EC 2.1.1.45). Catalysed by thymidylate synthase: thyA (LMOL312_1885).
Step 5: dTMP <=> dTDP. ATP + dTMP <=> ADP + dTDP (R02094, EC 2.7.4.9). Catalysed by dTMP kinase: tmk (LMOL312_2658).
Step 6: dTDP <=> dTTP. ATP + dTDP <=> ADP + dTTP (R02093, EC 2.7.4.6). Catalysed by nucleoside-diphosphate kinase: ndk.

## Ornithine biosynthesis, glutamate => ornithine (module M00028, complete in this genome)
Step 1: L-Glutamate <=> N-Acetyl-L-glutamate. Acetyl-CoA + L-Glutamate <=> CoA + N-Acetyl-L-glutamate (R00259, EC 2.3.1.1). Catalysed by glutamate N-acetyltransferase / amino-acid N-acetyltransferase: argJ (LMOL312_1590).
Step 2: N-Acetyl-L-glutamate <=> N-Acetyl-L-glutamate 5-phosphate. ATP + N-Acetyl-L-glutamate <=> ADP + N-Acetyl-L-glutamate 5-phosphate (R02649, EC 2.7.2.8). Catalysed by acetylglutamate kinase: argB (LMOL312_1589).
Step 3: N-Acetyl-L-glutamate 5-phosphate <=> N-Acetyl-L-glutamate 5-semialdehyde. N-Acetyl-L-glutamate 5-semialdehyde + Orthophosphate + NADP+ <=> N-Acetyl-L-glutamate 5-phosphate + NADPH + H+ (R03443, EC 1.2.1.38). Catalysed by N-acetyl-gamma-glutamyl-phosphate reductase: argC (LMOL312_1591).
Step 4: N-Acetyl-L-glutamate 5-semialdehyde <=> N-Acetylornithine. N-Acetylornithine + 2-Oxoglutarate <=> N-Acetyl-L-glutamate 5-semialdehyde + L-Glutamate (R02283, EC 2.6.1.11). Catalysed by acetylornithine/N-succinyldiaminopimelate aminotransferase: argD (LMOL312_1588).
Step 5: N-Acetylornithine <=> L-Ornithine. N-Acetylornithine + L-Glutamate <=> L-Ornithine + N-Acetyl-L-glutamate (R02282, EC 2.3.1.35). Catalysed by glutamate N-acetyltransferase / amino-acid N-acetyltransferase: argJ.

## Guanine ribonucleotide biosynthesis, IMP => GDP,GTP (module M00050, complete in this genome)
Step 1: IMP <=> Xanthosine 5'-phosphate. IMP + NAD+ + H2O <=> Xanthosine 5'-phosphate + NADH + H+ (R01130, EC 1.1.1.205). Catalysed by IMP dehydrogenase: LMOL312_0137, guaB (LMOL312_2726).
Step 2: Xanthosine 5'-phosphate <=> GMP. ATP + Xanthosine 5'-phosphate + Ammonia <=> AMP + Diphosphate + GMP (R01230, EC 6.3.5.2). Catalysed by GMP synthase (glutamine-hydrolysing): guaA (LMOL312_1090). Alternatively: ATP + Xanthosine 5'-phosphate + L-Glutamine + H2O <=> AMP + Diphosphate + GMP + L-Glutamate (R01231, EC 6.3.5.2). Catalysed by GMP synthase (glutamine-hydrolysing): guaA.
Step 3: GMP <=> GDP. ATP + GMP <=> ADP + GDP (R00332, EC 2.7.4.8). Catalysed by guanylate kinase: gmk (LMOL312_1836).
Step 4: GDP <=> GTP. ATP + GDP <=> ADP + GTP (R00330, EC 2.7.4.6). Catalysed by nucleoside-diphosphate kinase: ndk.

## Pyrimidine ribonucleotide biosynthesis, UMP => UDP/UTP,CDP/CTP (module M00052, complete in this genome)
Step 1: UMP <=> UDP. ATP + UMP <=> ADP + UDP (R00158, EC 2.7.4.22). Catalysed by uridylate kinase: pyrH (LMOL312_1309).
Step 2: UDP <=> UTP. ATP + UDP <=> ADP + UTP (R00156, EC 2.7.4.6). Catalysed by nucleoside-diphosphate kinase: ndk.
Step 3: UTP <=> CTP. ATP + UTP + Ammonia <=> ADP + Orthophosphate + CTP (R00571, EC 6.3.4.2). Catalysed by CTP synthase: pyrG (LMOL312_2518). Alternatively: ATP + UTP + L-Glutamine + H2O <=> ADP + Orthophosphate + CTP + L-Glutamate (R00573, EC 6.3.4.2). Catalysed by CTP synthase: pyrG.
Step 4: CTP <=> CDP. ATP + CDP <=> ADP + CTP (R00570, EC 2.7.4.6). Catalysed by nucleoside-diphosphate kinase: ndk.

## NAD biosynthesis, aspartate => quinolinate => NAD (module M00115, complete in this genome)
Step 1: L-Aspartate <=> Iminoaspartate. L-Aspartate + Oxygen <=> Iminoaspartate + Hydrogen peroxide (R00481, EC 1.4.3.16). Catalysed by L-aspartate oxidase: nadB (LMOL312_2026).
Step 2: Iminoaspartate <=> Quinolinate. Quinolinate + 2 H2O + Orthophosphate <=> Iminoaspartate + Glycerone phosphate (R04292, EC 2.5.1.72). Catalysed by quinolinate synthase: nadA (LMOL312_2028).
Step 3: Quinolinate <=> Nicotinate D-ribonucleotide. Nicotinate D-ribonucleotide + Diphosphate + CO2 <=> Quinolinate + 5-Phospho-alpha-D-ribose 1-diphosphate (R03348, EC 2.4.2.19). Catalysed by nicotinate-nucleotide pyrophosphorylase (carboxylating): nadC (LMOL312_2027).
Step 4: Nicotinate D-ribonucleotide <=> Deamino-NAD+. ATP + Nicotinate D-ribonucleotide <=> Diphosphate + Deamino-NAD+ (R03005, EC 2.7.7.18). Catalysed by nicotinate-nucleotide adenylyltransferase: nadD (LMOL312_1486).
Step 5: Deamino-NAD+ <=> NAD+. ATP + Deamino-NAD+ + Ammonia <=> AMP + Diphosphate + NAD+ (R00189, EC 6.3.1.5). Catalysed by NAD+ synthase: nadE (LMOL312_1087).

## Pantothenate biosynthesis, valine/L-aspartate => pantothenate (module M00119, complete in this genome)
Step 1: L-Valine <=> 3-Methyl-2-oxobutanoic acid. Reaction R01214 (ilvE), as in step 5 of module M00019.
Step 2: 3-Methyl-2-oxobutanoic acid <=> 2-Dehydropantoate. 5,10-Methylenetetrahydrofolate + 3-Methyl-2-oxobutanoic acid + H2O <=> Tetrahydrofolate + 2-Dehydropantoate (R01226, EC 2.1.2.11). Catalysed by 3-methyl-2-oxobutanoate hydroxymethyltransferase: panB (LMOL312_1912).
Step 3: 2-Dehydropantoate <=> (R)-Pantoate. (R)-Pantoate + NADP+ <=> 2-Dehydropantoate + NADPH + H+ (R02472, EC 1.1.1.169). Catalysed by 2-dehydropantoate 2-reductase: panE (LMOL312_2058).
Step 4: New starting compound: L-Aspartate <=> beta-Alanine. L-Aspartate <=> beta-Alanine + CO2 (R00489, EC 4.1.1.11, 4.1.1.15). Catalysed by aspartate 1-decarboxylase: panD (LMOL312_1910); glutamate decarboxylase: gadG (LMOL312_2324), gadB (LMOL312_2393).
Step 5: (R)-Pantoate + beta-Alanine <=> Pantothenate. ATP + (R)-Pantoate + beta-Alanine <=> AMP + Diphosphate + Pantothenate (R02473, EC 6.3.2.1). Catalysed by pantoate--beta-alanine ligase: panC (LMOL312_1911).

## Coenzyme A biosynthesis, pantothenate => CoA (module M00120, complete in this genome)
Step 1: Pantothenate <=> D-4'-Phosphopantothenate. ATP + Pantothenate <=> ADP + D-4'-Phosphopantothenate (R03018, EC 2.7.1.33). Catalysed by type I pantothenate kinase: coaA (LMOL312_0924); type III pantothenate kinase: LMOL312_0218.
Step 2: D-4'-Phosphopantothenate <=> (R)-4'-Phosphopantothenoyl-L-cysteine. CTP + D-4'-Phosphopantothenate + L-Cysteine <=> CMP + Diphosphate + (R)-4'-Phosphopantothenoyl-L-cysteine (R04231, EC 6.3.2.5). Catalysed by phosphopantothenoylcysteine decarboxylase / phosphopantothenate---cysteine ligase: coaBC (LMOL312_1834).
Step 3: (R)-4'-Phosphopantothenoyl-L-cysteine <=> Pantetheine 4'-phosphate. (R)-4'-Phosphopantothenoyl-L-cysteine <=> Pantetheine 4'-phosphate + CO2 (R03269, EC 4.1.1.36). Catalysed by phosphopantothenoylcysteine decarboxylase / phosphopantothenate---cysteine ligase: coaBC.
Step 4: Pantetheine 4'-phosphate <=> Dephospho-CoA. ATP + Pantetheine 4'-phosphate <=> Diphosphate + Dephospho-CoA (R03035, EC 2.7.7.3). Catalysed by pantetheine-phosphate adenylyltransferase: coaD (LMOL312_2065).
Step 5: Dephospho-CoA <=> CoA. ATP + Dephospho-CoA <=> ADP + CoA (R00130, EC 2.7.1.24). Catalysed by dephospho-CoA kinase: coaE (LMOL312_1563).

## Molybdenum cofactor biosynthesis, GTP => molybdenum cofactor (module M00880, complete in this genome)
Step 1: GTP <=> (8S)-3',8-Cyclo-7,8-dihydroguanosine 5'-triphosphate. GTP + S-Adenosyl-L-methionine + Reduced acceptor <=> (8S)-3',8-Cyclo-7,8-dihydroguanosine 5'-triphosphate + 5'-Deoxyadenosine + L-Methionine + Acceptor (R09394, EC 4.1.99.22). Catalysed by GTP 3',8-cyclase: moaA (LMOL312_1048).
Step 2: (8S)-3',8-Cyclo-7,8-dihydroguanosine 5'-triphosphate <=> Precursor Z. (8S)-3',8-Cyclo-7,8-dihydroguanosine 5'-triphosphate + H2O <=> Precursor Z + Diphosphate (R11372, EC 4.6.1.17). Catalysed by cyclic pyranopterin monophosphate synthase: moaC (LMOL312_1047).
Step 3: Precursor Z <=> Molybdopterin. Precursor Z + 2 Thiocarboxy-[sulfur-carrier protein] <=> Molybdopterin + 2 Sulfur-carrier protein (R09395, EC 2.8.1.12). Catalysed by molybdopterin synthase catalytic subunit: moaE (LMOL312_1045).
Step 4: Molybdopterin <=> Adenylated molybdopterin. ATP + Molybdopterin <=> Diphosphate + Adenylated molybdopterin (R09726, EC 2.7.7.75). Catalysed by molybdopterin adenylyltransferase: moaB (LMOL312_1049).
Step 5: Adenylated molybdopterin <=> Molybdoenzyme molybdenum cofactor. Adenylated molybdopterin + Molybdate <=> Molybdoenzyme molybdenum cofactor + AMP + H2O (R09735, EC 2.10.1.1). Catalysed by molybdopterin molybdotransferase: moeA (LMOL312_1043).

## Adenine ribonucleotide biosynthesis, IMP => ADP,ATP (module M00049, complete in this genome)
Step 1: IMP <=> N6-(1,2-Dicarboxyethyl)-AMP. GTP + IMP + L-Aspartate <=> GDP + Orthophosphate + N6-(1,2-Dicarboxyethyl)-AMP (R01135, EC 6.3.4.4). Catalysed by adenylosuccinate synthase: purA (LMOL312_0064).
Step 2: N6-(1,2-Dicarboxyethyl)-AMP <=> AMP. N6-(1,2-Dicarboxyethyl)-AMP <=> Fumarate + AMP (R01083, EC 4.3.2.2). Catalysed by adenylosuccinate lyase: purB.
Step 3: AMP <=> ADP. ATP + AMP <=> 2 ADP (R00127, EC 2.7.4.3). Catalysed by adenylate kinase: adk (LMOL312_2571).
Step 4: ADP <=> ATP. ATP + NDP <=> ADP + Nucleoside triphosphate (R00331, EC 2.7.4.6). Catalysed by nucleoside-diphosphate kinase: ndk.

## C1-unit interconversion, prokaryotes (module M00140, complete in this genome)
Step 1: Tetrahydrofolate <=> 5,10-Methylenetetrahydrofolate. 5,10-Methylenetetrahydrofolate + Glycine + H2O <=> Tetrahydrofolate + L-Serine (R00945, EC 2.1.2.1). Catalysed by glycine hydroxymethyltransferase: glyA (LMOL312_2499).
Step 2: 5,10-Methylenetetrahydrofolate <=> 5,10-Methenyltetrahydrofolate. 5,10-Methylenetetrahydrofolate + NADP+ <=> 5,10-Methenyltetrahydrofolate + NADPH (R01220, EC 1.5.1.5). Catalysed by methylenetetrahydrofolate dehydrogenase (NADP+) / methenyltetrahydrofolate cyclohydrolase: folD (LMOL312_1356).
Step 3: 5,10-Methenyltetrahydrofolate <=> 10-Formyltetrahydrofolate. 5,10-Methenyltetrahydrofolate + H2O <=> 10-Formyltetrahydrofolate + H+ (R01655, EC 3.5.4.9). Catalysed by methylenetetrahydrofolate dehydrogenase (NADP+) / methenyltetrahydrofolate cyclohydrolase: folD.
Step 4: 10-Formyltetrahydrofolate <=> Tetrahydrofolate. Tetrahydrofolate + Formate + ATP <=> ADP + Orthophosphate + 10-Formyltetrahydrofolate (R00943, EC 6.3.4.3). Catalysed by formate--tetrahydrofolate ligase: fhs (LMOL312_1887).

## Glycine cleavage system (module M00621, complete in this genome)
Step 1: Glycine + Lipoylprotein <=> [Protein]-S8-aminomethyldihydrolipoyllysine + CO2 (R03425, EC 1.4.4.2). Catalysed by glycine cleavage system P protein (glycine dehydrogenase) subunit 1: gcvP1 (LMOL312_1345); glycine cleavage system P protein (glycine dehydrogenase) subunit 2: gcvP2 (LMOL312_1346).
Step 2: [Protein]-S8-aminomethyldihydrolipoyllysine + Tetrahydrofolate <=> Dihydrolipoylprotein + 5,10-Methylenetetrahydrofolate + Ammonia (R04125, EC 2.1.2.10). Catalysed by glycine cleavage system T protein (aminomethyltransferase): gcvT (LMOL312_1344).
Step 3: Dihydrolipoylprotein <=> Lipoylprotein. Dihydrolipoylprotein + NAD+ <=> Lipoylprotein + NADH + H+ (R03815, EC 1.8.1.4). Catalysed by dihydrolipoyl dehydrogenase: pdhD (LMOL312_1056), LMOL312_1367.
Step 4: From the substrate of step 2: Glycine + Tetrahydrofolate <=> Ammonia + 5,10-Methylenetetrahydrofolate. Glycine + Tetrahydrofolate + NAD+ <=> 5,10-Methylenetetrahydrofolate + Ammonia + CO2 + NADH + H+ (R01221, EC 1.4.1.27). Catalysed by glycine cleavage system P protein (glycine dehydrogenase) subunit 1: gcvP1; glycine cleavage system P protein (glycine dehydrogenase) subunit 2: gcvP2; dihydrolipoyl dehydrogenase: pdhD, LMOL312_1367; glycine cleavage system T protein (aminomethyltransferase): gcvT; glycine cleavage system H protein: gcvH (LMOL312_2384).

## Leucine biosynthesis, 2-oxoisovalerate => 2-oxoisocaproate (module M00432, complete in this genome)
Step 1: 3-Methyl-2-oxobutanoic acid + Acetyl-CoA <=> alpha-Isopropylmalate. alpha-Isopropylmalate + CoA <=> Acetyl-CoA + 3-Methyl-2-oxobutanoic acid + H2O (R01213, EC 2.3.3.13). Catalysed by 2-isopropylmalate synthase: leuA (LMOL312_1990).
Step 2: alpha-Isopropylmalate => (2R,3S)-3-Isopropylmalate. alpha-Isopropylmalate <=> 2-Isopropylmaleate + H2O (R03968, EC 4.2.1.33). Catalysed by 3-isopropylmalate/(R)-2-methylmalate dehydratase large subunit: leuC (LMOL312_1992); 3-isopropylmalate/(R)-2-methylmalate dehydratase small subunit: leuD (LMOL312_1993). Then: (2R,3S)-3-Isopropylmalate <=> 2-Isopropylmaleate + H2O (R04001, EC 4.2.1.33). Catalysed by 3-isopropylmalate/(R)-2-methylmalate dehydratase large subunit: leuC; 3-isopropylmalate/(R)-2-methylmalate dehydratase small subunit: leuD.
Step 3: (2R,3S)-3-Isopropylmalate <=> 4-Methyl-2-oxopentanoate. (2R,3S)-3-Isopropylmalate + NAD+ <=> (2S)-2-Isopropyl-3-oxosuccinate + NADH + H+ (R04426, EC 1.1.1.85). Catalysed by 3-isopropylmalate dehydrogenase: leuB (LMOL312_1991). Then: 4-Methyl-2-oxopentanoate + CO2 <=> (2S)-2-Isopropyl-3-oxosuccinate (R01652). Non-enzymatic.

## Fatty acid biosynthesis, initiation (module M00082, complete in this genome)
Step 1: Acetyl-CoA <=> Malonyl-CoA. ATP + Acetyl-CoA + HCO3- <=> ADP + Orthophosphate + Malonyl-CoA (R00742, EC 6.4.1.2). Catalysed by acetyl-CoA carboxylase, biotin carboxylase subunit: accC (LMOL312_1353); acetyl-CoA carboxylase carboxyl transferase subunit alpha: accA (LMOL312_1572); acetyl-CoA carboxylase carboxyl transferase subunit beta: accD (LMOL312_1573); acetyl-CoA carboxylase biotin carboxyl carrier protein: accB (LMOL312_1352).
Step 2: Malonyl-CoA <=> Malonyl-[acyl-carrier protein]. Malonyl-CoA + Acyl-carrier protein <=> CoA + Malonyl-[acyl-carrier protein] (R01626, EC 2.3.1.39). Catalysed by [acyl-carrier-protein] S-malonyltransferase: fabD (LMOL312_1817).
Step 3: From the substrate of step 1: Acetyl-CoA <=> Acetyl-[acyl-carrier protein]. Reaction R01624. No gene is listed for this step.
Step 4: Acetyl-[acyl-carrier protein] + Malonyl-[acyl-carrier protein] <=> Acetoacetyl-[acp]. Reaction R04355 (fabF), as in step 1 of module M00083.
  Alternative to steps 3-4: Acetyl-CoA + Malonyl-[acyl-carrier protein] <=> Acetoacetyl-[acp]. Acetyl-CoA + Malonyl-[acyl-carrier protein] <=> Acetoacetyl-[acp] + CoA + CO2 (R10707, EC 2.3.1.180). Catalysed by 3-oxoacyl-[acyl-carrier-protein] synthase III: fabH (LMOL312_2221).

## Pyruvate oxidation, pyruvate => acetyl-CoA (module M00307, complete in this genome)
Step 1: Pyruvate + Thiamin diphosphate => 2-(alpha-Hydroxyethyl)thiamine diphosphate. Pyruvate + Thiamin diphosphate <=> 2-(alpha-Hydroxyethyl)thiamine diphosphate + CO2 (R00014, EC 1.2.4.1, 2.2.1.6). Catalysed by pyruvate dehydrogenase E1 component subunit alpha: pdhA (LMOL312_1053); pyruvate dehydrogenase E1 component subunit beta: pdhB (LMOL312_1054); acetolactate synthase I/II/III large subunit: ilvB, alsS; acetolactate synthase I/III small subunit: ilvN.
Step 2: 2-(alpha-Hydroxyethyl)thiamine diphosphate + Enzyme N6-(lipoyl)lysine <=> [Dihydrolipoyllysine-residue acetyltransferase] S-acetyldihydrolipoyllysine + Thiamin diphosphate (R03270, EC 1.2.4.1). Catalysed by pyruvate dehydrogenase E1 component subunit alpha: pdhA; pyruvate dehydrogenase E1 component subunit beta: pdhB.
Step 3: [Dihydrolipoyllysine-residue acetyltransferase] S-acetyldihydrolipoyllysine => Acetyl-CoA + Enzyme N6-(dihydrolipoyl)lysine. Acetyl-CoA + Enzyme N6-(dihydrolipoyl)lysine <=> CoA + [Dihydrolipoyllysine-residue acetyltransferase] S-acetyldihydrolipoyllysine (R02569, EC 2.3.1.12). Catalysed by pyruvate dehydrogenase E2 component (dihydrolipoyllysine-residue acetyltransferase): pdhC (LMOL312_1055).
